33039.0 (lanl/friendlyNets): Peptidoglycan biosynthesis
Organism: Mediterraneibacter torques
4 reactions and 1 gene.
The model file names no subsystems; reactions are grouped by the subsystem or pathway that their identifiers have in BiGG, VMH, KEGG or MetaCyc, so a group may be only a fragment of its pathway.

1. UDP-N-acetyl-D-glucosamine:N-acetyl-alpha-D-muramyl(oyl-L-Ala-gamma-D-Glu-L-Lys-D-Ala-D-Ala)-diphosphoundecaprenol 4-beta-N-acetylglucosaminlytransferase, EC 2.4.1.227
   MurAc(oyl-L-Ala-D-gamma-Glu-L-Lys-D-Ala-D-Ala)-diphospho- undecaprenol + UDP-N-acetylglucosamine ⇌ Undecaprenyl-diphospho-N-acetylmuramoyl-(N-acetylglucosamine)-L-alanyl-gamma-D-glutamyl-L-lysyl-D-alanyl-D-alanine + UDP  (cytosol)
   Genes: URW88534.1

2. Undecaprenyl-diphosphate phosphohydrolase, EC 3.6.1.27
   H2O + Bactoprenyl diphosphate → Phosphate + 2 H+ + Undecaprenylphosphate  (cytosol)

3. UDP-N-acetylmuramoyl-L-alanyl-gamma-D-glutamyl-meso-2,6-diaminopimeloyl-D-alanyl-D-alanine:undecaprenyl-phosphate phospho-N-acetylmuramoyl-pentapeptide-transferase, EC 2.7.8.13
   UDP-N-acetylmuramoyl-L-alanyl-D-glutamyl-6-carboxy-L-lysyl-D-alanyl- D-alanine + Undecaprenylphosphate → UMP + Undecaprenyl-diphospho-N-acetylmuramoyl-L-alanyl-D-glutamyl-meso-2-6-diaminopimeloyl-D-alanyl-D-alanine  (cytosol)

4. UDP-N-acetyl-D-glucosamine:undecaprenyl-diphospho-N-acetylmuramoyl-L-alanyl-gamma-D-glutamyl-meso-2,6-diaminopimeloyl-D-alanyl-D-alanine 4-beta-N-acetylglucosaminlytransferase, EC 2.4.1.227
   UDP-N-acetylglucosamine + Undecaprenyl-diphospho-N-acetylmuramoyl-L-alanyl-D-glutamyl-meso-2-6-diaminopimeloyl-D-alanyl-D-alanine ⇌ UDP + Undecaprenyl-diphospho-N-acetylmuramoyl--N-acetylglucosamine-L-ala-D-glu-meso-2-6-diaminopimeloyl-D-ala-D-ala  (cytosol)
   Genes: URW88534.1